purine nucleobases degradation I (anaerobic) in an organism or community that the file does not name
Subsystem of GCA_025147325.1 (dienerlab/2026_strain_course), a genome-scale metabolic model of an organism or community that the file does not name. It holds 5 reactions and 5 genes.

1. ATP:acetate phosphotransferase, EC 2.7.2.1
   ATP + Acetate <-> ADP + Acetylphosphate  (cytosol)
   Genes: CP102262_1_2229 or CP102262_1_930
   KEGG R00315; MetaNetX MNXR95269

2. ATP:propanoate phosphotransferase, EC 2.7.2.15, 2.7.2.1
   ATP + Propionate <-> ADP + Propionyl phosphate  (cytosol)
   Genes: CP102262_1_2229 or CP102262_1_930
   KEGG R01353; MetaNetX MNXR106946

3. 5-Formiminotetrahydrofolate ammonia-lyase (cyclizing), EC 4.3.1.4
   2 H+ + 5-Formiminotetrahydrofolate -> NH3 + 5-10-Methenyltetrahydrofolate  (cytosol)
   Genes: CP102262_1_332
   KEGG R02302; MetaNetX MNXR99667

4. 5,10-Methenyltetrahydrofolate 5-hydrolase(decyclizing), EC 3.5.4.9
   H2O + 5-10-Methenyltetrahydrofolate <-> H+ + 10-Formyltetrahydrofolate  (cytosol)
   Genes: CP102262_1_1870
   KEGG R01655; MetaNetX MNXR101748

5. 10-Formyltetrahydrofolate amidohydrolase, EC 3.5.1.10
   H2O + 10-Formyltetrahydrofolate -> H+ + Formate + Tetrahydrofolate  (cytosol)
   Genes: CP102262_1_1921
   KEGG R00944; MetaNetX MNXR99669